EMBL GEMs Caulobacter crescentus CB15: Xylan Metabolism
Organism: Caulobacter crescentus CB15
6 reactions and 4 genes.
The model file names no subsystems; reactions are grouped by the subsystem or pathway that their identifiers have in BiGG, VMH, KEGG or MetaCyc, so a group may be only a fragment of its pathway.

1. Alpha-glucuronidase, de-branching xylan (GLCURS1)
   H2O + Xylan (4 backbone units, 1 glcur side chain) <=> D-Glucuronate + Xylotetraose  (cytosol)
   Genes: NP_421607.1

2. Exo-xylosidase (XYLOS1)
   3 H2O + Xylotetraose <=> 4 D-Xylose  (cytosol)
   Genes: NP_419784.1 or NP_421848.1

3. Exo-xylosidase (XYLOS2)
   2 H2O + Xylotriose <=> 3 D-Xylose  (cytosol)
   Genes: NP_419784.1 or NP_421848.1

4. Exo-xylosidase (XYLOS3)
   H2O + Xylobiose <=> 2 D-Xylose  (cytosol)
   Genes: NP_419784.1 or NP_421848.1

5. Xylanase (endo-acting) (extracellular) (XYL2e)
   H2O + Xylan (12 backbone units, 3 glcur side chain) => Xylan (4 backbone units, 1 glcur side chain) + Xylan (8 backbone units, 2 glcur side chain)  (extracellular space)
   Genes: NP_421836.1

6. Xylanase (endo-acting) (extracellular) (XYLe)
   H2O + Xylan (8 backbone units, 2 glcur side chain) => 2 Xylan (4 backbone units, 1 glcur side chain)  (extracellular space)
   Genes: NP_421836.1